GCF_022693475.1 (pascalaldo/bigg_models_data), a genome-scale metabolic model of an organism or community that the file does not name: subsystems with one or two reactions
The model file names no subsystems; reactions are grouped by the subsystem or pathway that their identifiers have in BiGG, VMH, KEGG or MetaCyc, so a group may be only a fragment of its pathway.

Alternate Carbon
1. 1,3-propanediol dehydrogenase (13PPDH2_1)
   H+ + L-Lactaldehyde + NADPH <=> 1,3-Propanediol + NADP+  (cytosol)
   Genes: CLOINNGCF_022693475_18875

Fatty Acid Metabolism
1. 2 4 dienoyl CoA reductase (24DECOAR)
   2 trans 4 cis decadienoyl CoA + H+ + NADPH => Trans-Dec-2-enoyl-CoA + NADP+  (cytosol)
   Genes: CLOINNGCF_022693475_13625
2. Fatty acid oxidation (tetradecanoate) (FAO1)
   ATP + 7 CoA + 6 FAD + 6 H2O + 6 NAD+ + Tetradecanoate (n-C14:0) => 7 Acetyl-CoA + AMP + 6 FADH2 + 6 H+ + 6 NADH + Diphosphate  (cytosol)

Pantothenate and CoA biosynthesis
1. 2-dehydropantoate formaldehyde-lyase (3-methyl-2-oxobutanoate-forming) (2DHPFALDL), EC 2.1.2.11, 4.1.2.12
   2-Dehydropantoate <=> 3-Methyl-2-oxobutanoate + Formaldehyde  (cytosol)
2. Pantoate---beta-alanine ligase (PBAL), EC 6.3.2.1
   Beta-Alanine + ATP + (R)-Pantoate => AMP + H+ + (R)-Pantothenate + Diphosphate  (cytosol)

Ubiquinone and other terpenoid-quinone biosynthesis
1. 2 succinyl 6 hydroxy 2 4 cyclohexadiene 1 carboxylate synthase (2S6HCCi), EC 2.2.1.9, 2.5.1.64, 4.1.1.71, 4.1.3.-, 4.2.99.20
   2-Oxoglutarate + H+ + Isochorismate <=> 2-Succinyl-6-hydroxy-2,4-cyclohexadiene-1-carboxylate + CO2 + Pyruvate  (cytosol)

Urea cycle and metabolism of amino groups
1. 4-Aminobutyraldehyde:NAD+ oxidoreductase (4ABUTD), EC 1.2.1.3
   4-Aminobutanal + H2O + NADP+ <=> 4-Aminobutanoate + 2 H+ + NADPH  (cytosol)

Aromatic Acid Breakdown
1. Aldehyde dehydrogenase  4 hydroxyphenylacetaldehyde  NAD (4HALDD), EC 1.2.1.53
   4-Hydroxyphenylacetaldehyde + H2O + NAD+ <=> 4-Hydroxyphenylacetate + 2 H+ + NADH  (cytosol)
   Genes: CLOINNGCF_022693475_07100

Energy Production and Conversion
1. Salicin 6-phosphate glucohydrolase (6PHBG2)
   H2O + Salicin 6-phosphate <=> 2-(Hydroxymethyl)phenol + Beta D glucose 6 phosphate  (cytosol)
   Genes: CLOINNGCF_022693475_15425
2. Glyceraldehyde-3-phosphate dehydrogenase (GAPD_1)
   Glyceraldehyde 3-phosphate + NAD+ + Phosphate => 3-Phospho-D-glyceroyl phosphate + NADH + H+  (cytosol)
   Genes: CLOINNGCF_022693475_03420

Alternate Carbon, Butanediol Metabolism
1. Acetoin dehydrogenase (ACTD2)
   R Acetoin + CoA + NAD+ => Acetaldehyde + Acetyl-CoA + H+ + NADH  (cytosol)
   Genes: CLOINNGCF_022693475_04395 or CLOINNGCF_022693475_05715

aminophosphonate metabolism
1. 2 aminoethylphosphonate pyruvate transaminase (AEPPYRTA), EC 2.6.1.37
   2-Aminoethylphosphonate + Pyruvate => Phosphonoacetaldehyde + L-Alanine + H+  (cytosol)
   Genes: CLOINNGCF_022693475_00430
2. Phosphonoacetaldehyde hydrolase (PALDH), EC 3.11.1.1
   Phosphonoacetaldehyde + H2O => Acetaldehyde + Phosphate  (cytosol)
   Genes: CLOINNGCF_022693475_00430

Coenzymes and prosthetic groups
1. 4 amino 5 hydroxymethyl 2 methylpyrimidine synthetase (AHMMPS_1)
   5-amino-1-(5-phospho-D-ribosyl)imidazole + H2O => 4-Amino-5-hydroxymethyl-2-methylpyrimidine + Glycolaldehyde + 0.5 O2 + Phosphate  (cytosol)
   Genes: CLOINNGCF_022693475_16365
2. Heme B synthesis reaction (FCLT_2), EC 4.99.1.1
   Fe2+ + Protoporphyrin => 2 H+ + Protoheme  (cytosol)

Purine metabolism (De novo)
1. Phosphoribosylaminoimidazole carboxylase  ATP dependent (AIRC1)
   5-amino-1-(5-phospho-D-ribosyl)imidazole + ATP + CO2 + H2O => 5-amino-1-(5-phospho-D-ribosyl)imidazole-4-carboxylate + ADP + 2 H+ + Phosphate  (cytosol)
   Genes: CLOINNGCF_022693475_03945
2. Phosphoribosylamine---glycine ligase (PPRGL), EC 6.3.4.13
   ATP + Glycine + 5-Phospho-beta-D-ribosylamine <=> ADP + N1-(5-Phospho-D-ribosyl)glycinamide + H+ + Phosphate  (cytosol)
   Genes: CLOINNGCF_022693475_14650

IMP Biosynthesis
1. Phosphoribosylaminoimidazole carboxylase (AIRCr), EC 4.1.1.21
   5-amino-1-(5-phospho-D-ribosyl)imidazole + CO2 <=> 5-amino-1-(5-phospho-D-ribosyl)imidazole-4-carboxylate + H+  (cytosol)
   Genes: CLOINNGCF_022693475_03945

beta-Alanine metabolism
1. Nalpha-(beta-alanyl)-L-histidine hydrolase IR (NBAHH_ir)
   L-Carnosine + H2O => Beta-Alanine + L-Histidine  (cytosol)
   Genes: CLOINNGCF_022693475_01680
2. B alanine pyruvate aminotransferase (APATr), EC 2.6.1.18
   Beta-Alanine + Pyruvate <=> L-Alanine + Malonate semialdehyde  (cytosol)

Cofactor and Prosthetic Group Biosynthesis, Pantothenate and CoA Biosynthesis
1. ATP:pantetheine-4'-phosphate adenylyltransferase (APPAT), EC 2.7.7.3
   ATP + H+ + Pantetheine 4'-phosphate => Dephospho-CoA + Diphosphate  (cytosol)
   Genes: CLOINNGCF_022693475_18380

Aromatic Compound degradation
1. Benzoylsuccinyl-CoA thiolase (BSCT)
   CoA + 4 H+ + O-Succinylbenzoyl-CoA <=> Benzoyl-CoA + Succinyl-CoA  (cytosol)
2. Succinyl:benzoate CoA transferase (SUCBZT1)
   Benzoate + 4 H+ + Succinyl-CoA <=> Benzoyl-CoA + Succinate  (cytosol)

ROS Detoxification
1. Catalase (CAT), EC 1.11.1.21, 1.11.1.6
   2 Hydrogen peroxide => 2 H2O + O2  (cytosol)
   Genes: CLOINNGCF_022693475_12770
2. Superoxide dismutase (SPODM), EC 1.15.1.1
   2 H+ + 2 Superoxide anion => Hydrogen peroxide + O2  (cytosol)
   Genes: CLOINNGCF_022693475_04120

Alternate Carbon and Nitrogen source, Amines and Polyamines Metabolism
1. CHOLINE-SULFATASE-RXN (CHOLSH), EC 3.1.6.6
   Choline sulfate + H2O => Choline + H+ + Sulfate  (cytosol)
   Genes: CLOINNGCF_022693475_00770
2. Putrescine Transaminase  pyruvate (PTRCTA2)
   Putrescine + Pyruvate => 4-Aminobutanal + L-Alanine  (cytosol)

Energy Metabolism
1. Menaquinone:FAD oxidoreductase (FADMQOR)
   FADH2 + Menaquinone 8 => FAD + Menaquinol 8  (cytosol)
   Genes: CLOINNGCF_022693475_19400

Transport, solvent extrusion
1. Formaldehyde extrusion  pp (FALDtpp2)
   Formaldehyde [cytosol] + H+ [periplasm] => Formaldehyde [periplasm] + H+ [cytosol]
   Genes: CLOINNGCF_022693475_19205

Phosphate and sulfur
1. FMN dependent monooxygenase  sulfoacetate (FDMO5_1)
   Flavin mononucleotide reduced C17H21N4O9P + O2 + Sulfoacetate => FMN C17H19N4O9P + Glyoxylate + H2O + H+ + Sulfite  (cytosol)

Iron uptake and metabolism
1. Ferripyoverdine complex formation  P putida KT2440 specific (FE3PYOVDL2)
   Iron (Fe3+) + Pyoverdine P putida specific <=> Ferrypyoverdine P putida KT2440 specific  (extracellular space)
   Genes: none (spontaneous)

Membrane bioenergetics
1. FMN reductase  NADPH dependent (FMNRy)
   FMN C17H19N4O9P + H+ + NADPH => Flavin mononucleotide reduced C17H21N4O9P + NADP+  (cytosol)
   Genes: CLOINNGCF_022693475_03745

Oxidoreduction of electron transfer metabolites
1. FNRR3
   Oxidized ferredoxin + Hydrogen => Reduced ferredoxin + 2 H+  (cytosol)
   Genes: CLOINNGCF_022693475_07095 or CLOINNGCF_022693475_20125
2. NADH dehydrogenase (ubiquinone-8 & 3.5 protons) (NADH6), EC 1.6.5.3
   4.5 H+ [cytosol] + NADH [cytosol] + Ubiquinone-8 [cytosol] => 3.5 H+ [extracellular space] + NAD+ [cytosol] + Ubiquinol-8 [cytosol]
   Genes: CLOINNGCF_022693475_02885

Cholesterol metabolism
1. Farnesyltranstransferase (FRTT), EC 2.5.1.29
   Farnesyl diphosphate + Isopentenyl diphosphate => Geranylgeranyl diphosphate + Diphosphate  (cytosol)
   Genes: CLOINNGCF_022693475_17540

Alternate Carbon source
1. D Galactosamine transport via PEPPyr  periplasm (GALAMPTSpp)
   D Galactosamine C6H13NO5 [periplasm] + Phosphoenolpyruvate [cytosol] => D Galactosamine 6 phosphate C6H14NO8P [cytosol] + Pyruvate [cytosol]
   Genes: CLOINNGCF_022693475_03485 and CLOINNGCF_022693475_07410 and CLOINNGCF_022693475_07415
2. N Acetyl D Galactosamine 6 phosphate isomerase (GALAM6PISO), EC 5.3.1.-
   D Galactosamine 6 phosphate C6H14NO8P + H2O => Ammonium + D-Tagatose 6-phosphate  (cytosol)
   Genes: CLOINNGCF_022693475_07420

Putative Transporters
1. 4-aminobutyrate/glutamate antiport (GLUABUTt7)
   4-Aminobutanoate [cytosol] + L-Glutamate [extracellular space] <=> 4-Aminobutanoate [extracellular space] + L-Glutamate [cytosol]
   Genes: CLOINNGCF_022693475_10500

Glyoxylate Metabolism
1. Glycerate kinase (GLYCK), EC 2.7.1.31
   ATP + (R)-Glycerate => 3-Phospho-D-glycerate + ADP + H+  (cytosol)
   Genes: CLOINNGCF_022693475_05880 or CLOINNGCF_022693475_15145
2. Glycolate dehydrogenase (NAD) (GLYCLTDx), EC 1.1.1.26, 1.1.1.29, 1.1.1.79
   Glyoxylate + H+ + NADH => Glycolate + NAD+  (cytosol)
   Genes: CLOINNGCF_022693475_07535

Glutathione metabolism
1. Glutathione hydralase (periplasmic) (GTHRDH_syn), EC 3.4.19.13
   Reduced glutathione + H2O => Cys Gly + L-Glutamate  (cytosol)
   Genes: CLOINNGCF_022693475_14810

Nitrite metabolism
1. Hydroxylamine reductase (HAMR), EC 1.7.1.10, 1.7.99.1
   2 H+ + Hydroxylamine + NADH <=> H2O + NAD+ + Ammonium  (cytosol)
   Genes: CLOINNGCF_022693475_05250

Glyoxylate and dicarboxylate metabolism
1. (3R)-3-Hydroxybutanoyl-CoA hydro-lyase (HBCHLR), EC 4.2.1.55
   (R)-3-Hydroxybutyryl-CoA <=> Crotonoyl-CoA + H2O  (cytosol)
   Genes: CLOINNGCF_022693475_19410
2. Serine-glyoxilate aminotransferase (SPT_syn), EC 2.6.1.45
   Glyoxylate + L-Serine <=> Glycine + Hydroxypyruvate  (cytosol)
   Genes: CLOINNGCF_022693475_06940

Citrate cycle (TCA cycle)
1. Isocitrate dehydrogenase (NAD) (ICDHx), EC 1.1.1.286, 1.1.1.41
   Isocitrate + NAD+ <=> 2-Oxoglutarate + CO2 + NADH  (cytosol)
   Genes: CLOINNGCF_022693475_08345

Polyprenyl Metabolism
1. IPDPUDCT
   Geranylgeranyl diphosphate + 7 Isopentenyl diphosphate + H+ => 7 Diphosphate + Undecaprenyl diphosphate  (cytosol)

Amino acid metabolism: Valine, Leucine and Isoleucine biosynthesis
1. Ketol-acid reductoisomerase (KARI_1)
   (S)-2-Aceto-2-hydroxybutanoate => (R)-3-Hydroxy-3-methyl-2-oxopentanoate  (cytosol)
   Genes: CLOINNGCF_022693475_05120
2. Ketol-acid reductoisomerase, (R)-2,3-Dihydroxy-3-methylpentanoate forming (KARI_23dhmp_1)
   (R)-3-Hydroxy-3-methyl-2-oxopentanoate + H+ + NADPH => (R)-2,3-Dihydroxy-3-methylpentanoate + NADP+  (cytosol)
   Genes: CLOINNGCF_022693475_05120

Terpenoid backbone biosynthesis
1. MECDPDH4E
   2-C-methyl-D-erythritol 2,4-cyclodiphosphate + Reduced ferredoxin + H+ <=> Oxidized ferredoxin + 1-hydroxy-2-methyl-2-(E)-butenyl 4-diphosphate + H2O  (cytosol)
   Genes: CLOINNGCF_022693475_17770

Methylglyoxal Metabolism
1. Methylglyoxal synthase (MGSA), EC 4.2.3.3
   Dihydroxyacetone phosphate => Methylglyoxal + Phosphate  (cytosol)
   Genes: none (spontaneous)

Inositol phosphate metabolism
1. Myo Inositol 1 phosphate synthase (MI1PS), EC 5.5.1.4
   D-Glucose 6-phosphate => 1D-myo-Inositol 1-phosphate  (cytosol)

Mannitol Metabolism
1. Mannitol dehydrogenase (fructose) (MNLDH2), EC 1.1.1.11, 1.1.1.67
   D-Mannitol + NAD+ => D-Fructose + H+ + NADH  (cytosol)
   Genes: CLOINNGCF_022693475_15410
2. Mannitol dehydrogenase (MNLDHr), EC 1.1.1.255
   D-Mannitol + NAD+ <=> H+ + D-Mannose + NADH  (cytosol)
   Genes: CLOINNGCF_022693475_15410

Sulfur metabolism
1. Metanesulfonate reductase  NADPH2 (MSULR), EC 1.8.2.2
   Methanethiol + 3 H2O + 3 NADP+ <=> 4 H+ + Methanesulfonate + 3 NADPH  (cytosol)

Cofactor biosynthesis: Folate biosynthesis
1. 5, 10 methylenetetrahydrofolate reductase NADPH (MTHFR3_1), EC 1.5.1.20
   2 H+ + 5,10-Methylenetetrahydrofolate + NADPH => 5-Methyltetrahydrofolate + NADP+  (cytosol)
   Genes: CLOINNGCF_022693475_19860

Other
1. Ammomnium proton dissociation (NH3c)
   H+ + Ammonia <=> Ammonium  (cytosol)
   Genes: none (spontaneous)

Nitrogen metabolism
1. Nitrate reductase (NADH) (NITR), EC 1.7.1.1, 1.7.1.2
   H+ + NADH + Nitrate => H2O + NAD+ + Nitrite  (cytosol)
2. Nitrite Reductase (NADPH) (NTRIR2y), EC 1.7.1.4
   5 H+ + 3 NADPH + Nitrite => 2 H2O + 3 NADP+ + Ammonium  (cytosol)
   Genes: CLOINNGCF_022693475_17680

Biomass and maintenance functions
1. Nucleoside-triphosphatase (ATP) (NTP1), EC 3.6.1.15, 3.6.1.3, 3.6.1.5, 3.6.1.8, 3.6.3.1, 3.6.3.10, 3.6.3.11, 3.6.3.12, 3.6.3.14, 3.6.3.15, 3.6.3.16, 3.6.3.17, 3.6.3.18, 3.6.3.19, 3.6.3.2, 3.6.3.20, 3.6.3.21, 3.6.3.22, 3.6.3.23, 3.6.3.24, 3.6.3.25, 3.6.3.26, 3.6.3.27, 3.6.3.28, 3.6.3.29, 3.6.3.3, 3.6.3.30, 3.6.3.31, 3.6.3.32, 3.6.3.33, 3.6.3.34, 3.6.3.35, 3.6.3.36, 3.6.3.37, 3.6.3.38, 3.6.3.39, 3.6.3.4, 3.6.3.40, 3.6.3.41, 3.6.3.42, 3.6.3.43, 3.6.3.44, 3.6.3.46, 3.6.3.47, 3.6.3.48, 3.6.3.49, 3.6.3.5, 3.6.3.50, 3.6.3.51, 3.6.3.52, 3.6.3.53, 3.6.3.54, 3.6.3.6, 3.6.3.7, 3.6.3.8, 3.6.3.9, 3.6.4.1, 3.6.4.10, 3.6.4.11, 3.6.4.12, 3.6.4.13, 3.6.4.2, 3.6.4.3, 3.6.4.4, 3.6.4.5, 3.6.4.6, 3.6.4.7, 3.6.4.8, 3.6.4.9
   ATP + H2O => ADP + H+ + Phosphate  (cytosol)
   Genes: CLOINNGCF_022693475_08805
2. ATP maintenance requirement (ATPM), EC 3.6.1.15, 3.6.1.3, 3.6.1.5
   ATP + H2O => ADP + H+ + Phosphate  (cytosol)

TCA cycle
1. Pyruvate carboxylase (PC), EC 6.4.1.1
   ATP + Bicarbonate + Pyruvate => ADP + H+ + Oxaloacetate + Phosphate  (cytosol)
   Genes: CLOINNGCF_022693475_19470

Vitamins and Cofactor Biosynthesis
1. Phosphopantothenate-cysteine ligase (PPNCL), EC 6.3.2.5
   D-4'-Phosphopantothenate + CTP + L-Cysteine => N-((R)-4-Phosphopantothenoyl)-L-cysteine + CDP + H+ + Phosphate  (cytosol)
   Genes: CLOINNGCF_022693475_09105

CoA Biosynthesis
1. 4'-Phosphopantothenate:L-cysteine ligase (PPNCL3), EC 6.3.2.5
   D-4'-Phosphopantothenate + ATP + L-Cysteine => N-((R)-4-Phosphopantothenoyl)-L-cysteine + AMP + H+ + Diphosphate  (cytosol)
   Genes: CLOINNGCF_022693475_09105

Translation
1. Pseudouridylate synthase (PSUDS)
   Alpha-D-Ribose 5-phosphate + Uracil => H2O + Pseudouridine 5 phosphate  (cytosol)
   Genes: CLOINNGCF_022693475_08485

Raffinose Metabolism
1. Raffinose hydrolyzing enzyme (RAFH), EC 3.2.1.26
   H2O + Raffinose => D-Fructose + Melibiose  (cytosol)
   Genes: CLOINNGCF_022693475_20180

Alanine, aspartate and glutamate metabolism
1. Serine-pyruvate aminotransferase (SPTc), EC 2.6.1.51
   Pyruvate + L-Serine => L-Alanine + Hydroxypyruvate  (cytosol)
   Genes: CLOINNGCF_022693475_06940

Thiamine metabolism
1. Thiamin phosphatase (THMP), EC 3.1.3.2
   H2O + Thiamin monophosphate => Phosphate + Thiamin  (cytosol)

Tryptophan metabolism
1. Tryptophan transaminase (TRPTA), EC 2.6.1.27
   2-Oxoglutarate + L-Tryptophan <=> L-Glutamate + Indolepyruvate  (cytosol)
   Genes: CLOINNGCF_022693475_11235

Aminosugar metabolism
1. UDP-N-acetyl-D-glucosamine 2-epimerase (Hydrolysis) (UAG2EMA), EC 3.2.1.183, 5.1.3.14, 5.1.3.7
   H2O + UDP-N-acetyl-D-glucosamine <=> N-Acetyl-D-mannosamine + H+ + UDP  (cytosol)
   Genes: CLOINNGCF_022693475_08710
2. UDP-N-acetylglucosamine 4-epimerase (UAG4Ei), EC 5.1.3.2, 5.1.3.7
   UDP-N-acetyl-D-glucosamine <=> UDP-N-acetyl-D-galactosamine  (cytosol)
   Genes: CLOINNGCF_022693475_08710

Amino sugar and nucleotide sugar metabolism
1. UAGHD
   H+ + NADH + UDP-N-acetyl-3-O-(1-carboxyvinyl)-D-glucosamine => NAD+ + UDP-N-acetylmuramate  (cytosol)
   Genes: CLOINNGCF_022693475_19270

Channel-type facilitator
1. Cation Diffusion Facilitator (Cdf) Tcdb:2.A.4.2.3 (r2465_1)
   Zinc [extracellular space] => Zinc [cytosol]
   Genes: CLOINNGCF_022693475_05195 or CLOINNGCF_022693475_05860 or CLOINNGCF_022693475_08245